# Fatty acid metabolism - Capnocytophaga sp. H4358
KEGG pathway caph01212
Organism: Capnocytophaga sp. H4358 (Prokaryotes > Bacteria > Bacteroidota > Capnocytophaga)
Projected from a reference pathway through KEGG orthologs, so not all of it need apply to this organism.
Class: Pathway map

Fatty acid biosynthesis, elongation (module M00083, complete in this genome)
1) Acetyl-[acyl-carrier protein] + Malonyl-[acyl-carrier protein] => Acetoacetyl-[acp]. Acetyl-[acyl-carrier protein] + Malonyl-[acyl-carrier protein] <=> Acetoacetyl-[acp] + CO2 + Acyl-carrier protein (R04355, EC 2.3.1.179). Catalysed by 3-oxoacyl-[acyl-carrier-protein] synthase II: CGC49_03205, fabF (CGC49_07685).
2) Acetoacetyl-[acp] => (3R)-3-Hydroxybutanoyl-[acyl-carrier protein]. (3R)-3-Hydroxybutanoyl-[acyl-carrier protein] + NADP+ <=> Acetoacetyl-[acp] + NADPH + H+ (R04533, EC 1.1.1.100). Catalysed by 3-oxoacyl-[acyl-carrier protein] reductase: fabG (CGC49_02345).
3) (3R)-3-Hydroxybutanoyl-[acyl-carrier protein] => But-2-enoyl-[acyl-carrier protein]. (3R)-3-Hydroxybutanoyl-[acyl-carrier protein] <=> But-2-enoyl-[acyl-carrier protein] + H2O (R04428, EC 4.2.1.59). Catalysed by UDP-3-O-[3-hydroxymyristoyl] N-acetylglucosamine deacetylase / 3-hydroxyacyl-[acyl-carrier-protein] dehydratase: CGC49_00610.
4) But-2-enoyl-[acyl-carrier protein] => Butyryl-[acp]. Butyryl-[acp] + NAD+ <=> But-2-enoyl-[acyl-carrier protein] + NADH + H+ (R04429, EC 1.3.1.9). Catalysed by enoyl-[acyl-carrier protein] reductase I: CGC49_08515; enoyl-[acyl-carrier protein] reductase II: CGC49_05280. Alternatively: Butyryl-[acp] + NADP+ <=> But-2-enoyl-[acyl-carrier protein] + NADPH + H+ (R04430, EC 1.3.1.10). Catalysed by enoyl-[acyl-carrier protein] reductase I: CGC49_08515.
5) Butyryl-[acp] + Malonyl-[acyl-carrier protein] => 3-Oxohexanoyl-[acp]. Butyryl-[acp] + Malonyl-[acyl-carrier protein] <=> 3-Oxohexanoyl-[acp] + CO2 + Acyl-carrier protein (R04952, EC 2.3.1.179). Catalysed by 3-oxoacyl-[acyl-carrier-protein] synthase II: CGC49_03205, fabF.
6) 3-Oxohexanoyl-[acp] => (3R)-3-Hydroxyhexanoyl-[acyl-carrier protein]. (3R)-3-Hydroxyhexanoyl-[acyl-carrier protein] + NADP+ <=> 3-Oxohexanoyl-[acp] + NADPH + H+ (R04953, EC 1.1.1.100). Catalysed by 3-oxoacyl-[acyl-carrier protein] reductase: fabG.
7) (3R)-3-Hydroxyhexanoyl-[acyl-carrier protein] => trans-Hex-2-enoyl-[acp]. (3R)-3-Hydroxyhexanoyl-[acyl-carrier protein] <=> trans-Hex-2-enoyl-[acp] + H2O (R04954, EC 4.2.1.59). Catalysed by UDP-3-O-[3-hydroxymyristoyl] N-acetylglucosamine deacetylase / 3-hydroxyacyl-[acyl-carrier-protein] dehydratase: CGC49_00610.
8) trans-Hex-2-enoyl-[acp] => Hexanoyl-[acp]. Hexanoyl-[acp] + NAD+ <=> trans-Hex-2-enoyl-[acp] + NADH + H+ (R04955, EC 1.3.1.9). Catalysed by enoyl-[acyl-carrier protein] reductase I: CGC49_08515; enoyl-[acyl-carrier protein] reductase II: CGC49_05280. Alternatively: Hexanoyl-[acp] + NADP+ <=> trans-Hex-2-enoyl-[acp] + NADPH + H+ (R04956, EC 1.3.1.10). Catalysed by enoyl-[acyl-carrier protein] reductase I: CGC49_08515.
9) Hexanoyl-[acp] + Malonyl-[acyl-carrier protein] => 3-Oxooctanoyl-[acp]. Hexanoyl-[acp] + Malonyl-[acyl-carrier protein] <=> 3-Oxooctanoyl-[acp] + CO2 + Acyl-carrier protein (R04957, EC 2.3.1.179). Catalysed by 3-oxoacyl-[acyl-carrier-protein] synthase II: CGC49_03205, fabF.
10) 3-Oxooctanoyl-[acp] => (3R)-3-Hydroxyoctanoyl-[acyl-carrier protein]. (3R)-3-Hydroxyoctanoyl-[acyl-carrier protein] + NADP+ <=> 3-Oxooctanoyl-[acp] + NADPH + H+ (R04536, EC 1.1.1.100). Catalysed by 3-oxoacyl-[acyl-carrier protein] reductase: fabG.
11) (3R)-3-Hydroxyoctanoyl-[acyl-carrier protein] => trans-Oct-2-enoyl-[acp]. (3R)-3-Hydroxyoctanoyl-[acyl-carrier protein] <=> trans-Oct-2-enoyl-[acp] + H2O (R04537, EC 4.2.1.59). Catalysed by UDP-3-O-[3-hydroxymyristoyl] N-acetylglucosamine deacetylase / 3-hydroxyacyl-[acyl-carrier-protein] dehydratase: CGC49_00610.
12) trans-Oct-2-enoyl-[acp] => Octanoyl-[acp]. Octanoyl-[acp] + NAD+ <=> trans-Oct-2-enoyl-[acp] + NADH + H+ (R04958, EC 1.3.1.9). Catalysed by enoyl-[acyl-carrier protein] reductase I: CGC49_08515; enoyl-[acyl-carrier protein] reductase II: CGC49_05280. Alternatively: Octanoyl-[acp] + NADP+ <=> trans-Oct-2-enoyl-[acp] + NADPH + H+ (R04959, EC 1.3.1.10). Catalysed by enoyl-[acyl-carrier protein] reductase I: CGC49_08515.
13) Octanoyl-[acp] + Malonyl-[acyl-carrier protein] => 3-Oxodecanoyl-[acp]. Octanoyl-[acp] + Malonyl-[acyl-carrier protein] <=> 3-Oxodecanoyl-[acp] + CO2 + Acyl-carrier protein (R04960, EC 2.3.1.179). Catalysed by 3-oxoacyl-[acyl-carrier-protein] synthase II: CGC49_03205, fabF.
14) 3-Oxodecanoyl-[acp] => (3R)-3-Hydroxydecanoyl-[acyl-carrier protein]. (3R)-3-Hydroxydecanoyl-[acyl-carrier protein] + NADP+ <=> 3-Oxodecanoyl-[acp] + NADPH (R04534, EC 1.1.1.100). Catalysed by 3-oxoacyl-[acyl-carrier protein] reductase: fabG.
15) (3R)-3-Hydroxydecanoyl-[acyl-carrier protein] => trans-Dec-2-enoyl-[acp]. (3R)-3-Hydroxydecanoyl-[acyl-carrier protein] <=> trans-Dec-2-enoyl-[acp] + H2O (R04535, EC 4.2.1.59). Catalysed by UDP-3-O-[3-hydroxymyristoyl] N-acetylglucosamine deacetylase / 3-hydroxyacyl-[acyl-carrier-protein] dehydratase: CGC49_00610.
16) trans-Dec-2-enoyl-[acp] => Decanoyl-[acp]. Decanoyl-[acp] + NAD+ <=> trans-Dec-2-enoyl-[acp] + NADH + H+ (R04961, EC 1.3.1.9). Catalysed by enoyl-[acyl-carrier protein] reductase I: CGC49_08515; enoyl-[acyl-carrier protein] reductase II: CGC49_05280. Alternatively: Decanoyl-[acp] + NADP+ <=> trans-Dec-2-enoyl-[acp] + NADPH + H+ (R04962, EC 1.3.1.10). Catalysed by enoyl-[acyl-carrier protein] reductase I: CGC49_08515.
17) Decanoyl-[acp] + Malonyl-[acyl-carrier protein] => 3-Oxododecanoyl-[acp]. Decanoyl-[acp] + Malonyl-[acyl-carrier protein] <=> 3-Oxododecanoyl-[acp] + CO2 + Acyl-carrier protein (R04963, EC 2.3.1.179). Catalysed by 3-oxoacyl-[acyl-carrier-protein] synthase II: CGC49_03205, fabF.
18) 3-Oxododecanoyl-[acp] => (3R)-3-Hydroxydodecanoyl-[acyl-carrier protein]. (3R)-3-Hydroxydodecanoyl-[acyl-carrier protein] + NADP+ <=> 3-Oxododecanoyl-[acp] + NADPH + H+ (R04964, EC 1.1.1.100). Catalysed by 3-oxoacyl-[acyl-carrier protein] reductase: fabG.
19) (3R)-3-Hydroxydodecanoyl-[acyl-carrier protein] => trans-Dodec-2-enoyl-[acp]. (3R)-3-Hydroxydodecanoyl-[acyl-carrier protein] <=> trans-Dodec-2-enoyl-[acp] + H2O (R04965, EC 4.2.1.59). Catalysed by UDP-3-O-[3-hydroxymyristoyl] N-acetylglucosamine deacetylase / 3-hydroxyacyl-[acyl-carrier-protein] dehydratase: CGC49_00610.
20) trans-Dodec-2-enoyl-[acp] => Dodecanoyl-[acyl-carrier protein]. Dodecanoyl-[acyl-carrier protein] + NAD+ <=> trans-Dodec-2-enoyl-[acp] + NADH + H+ (R04724, EC 1.3.1.9). Catalysed by enoyl-[acyl-carrier protein] reductase I: CGC49_08515; enoyl-[acyl-carrier protein] reductase II: CGC49_05280. Alternatively: Dodecanoyl-[acyl-carrier protein] + NADP+ <=> trans-Dodec-2-enoyl-[acp] + NADPH + H+ (R04725, EC 1.3.1.10). Catalysed by enoyl-[acyl-carrier protein] reductase I: CGC49_08515.
21) Dodecanoyl-[acyl-carrier protein] + Malonyl-[acyl-carrier protein] => 3-Oxotetradecanoyl-[acp]. Dodecanoyl-[acyl-carrier protein] + Malonyl-[acyl-carrier protein] <=> 3-Oxotetradecanoyl-[acp] + CO2 + Acyl-carrier protein (R04726, EC 2.3.1.179). Catalysed by 3-oxoacyl-[acyl-carrier-protein] synthase II: CGC49_03205, fabF.
22) 3-Oxotetradecanoyl-[acp] => (3R)-3-Hydroxytetradecanoyl-[acyl-carrier protein]. (3R)-3-Hydroxytetradecanoyl-[acyl-carrier protein] + NADP+ <=> 3-Oxotetradecanoyl-[acp] + NADPH + H+ (R04566, EC 1.1.1.100). Catalysed by 3-oxoacyl-[acyl-carrier protein] reductase: fabG.
23) (3R)-3-Hydroxytetradecanoyl-[acyl-carrier protein] => trans-Tetradec-2-enoyl-[acp]. (3R)-3-Hydroxytetradecanoyl-[acyl-carrier protein] <=> trans-Tetradec-2-enoyl-[acp] + H2O (R04568, EC 4.2.1.59). Catalysed by UDP-3-O-[3-hydroxymyristoyl] N-acetylglucosamine deacetylase / 3-hydroxyacyl-[acyl-carrier-protein] dehydratase: CGC49_00610.
24) trans-Tetradec-2-enoyl-[acp] => Tetradecanoyl-[acp]. Tetradecanoyl-[acp] + NAD+ <=> trans-Tetradec-2-enoyl-[acp] + NADH + H+ (R04966, EC 1.3.1.9). Catalysed by enoyl-[acyl-carrier protein] reductase I: CGC49_08515; enoyl-[acyl-carrier protein] reductase II: CGC49_05280. Alternatively: Tetradecanoyl-[acp] + NADP+ <=> trans-Tetradec-2-enoyl-[acp] + NADPH + H+ (R04967, EC 1.3.1.10). Catalysed by enoyl-[acyl-carrier protein] reductase I: CGC49_08515.
25) Tetradecanoyl-[acp] + Malonyl-[acyl-carrier protein] => 3-Oxohexadecanoyl-[acp]. Tetradecanoyl-[acp] + Malonyl-[acyl-carrier protein] <=> 3-Oxohexadecanoyl-[acp] + CO2 + Acyl-carrier protein (R04968, EC 2.3.1.179). Catalysed by 3-oxoacyl-[acyl-carrier-protein] synthase II: CGC49_03205, fabF.
26) 3-Oxohexadecanoyl-[acp] => (3R)-3-Hydroxypalmitoyl-[acyl-carrier protein]. (3R)-3-Hydroxypalmitoyl-[acyl-carrier protein] + NADP+ <=> 3-Oxohexadecanoyl-[acp] + NADPH + H+ (R04543, EC 1.1.1.100). Catalysed by 3-oxoacyl-[acyl-carrier protein] reductase: fabG.
27) (3R)-3-Hydroxypalmitoyl-[acyl-carrier protein] => trans-Hexadec-2-enoyl-[acp]. (3R)-3-Hydroxypalmitoyl-[acyl-carrier protein] <=> trans-Hexadec-2-enoyl-[acp] + H2O (R04544, EC 4.2.1.59). Catalysed by UDP-3-O-[3-hydroxymyristoyl] N-acetylglucosamine deacetylase / 3-hydroxyacyl-[acyl-carrier-protein] dehydratase: CGC49_00610.
28) trans-Hexadec-2-enoyl-[acp] => Hexadecanoyl-[acp]. Hexadecanoyl-[acp] + NAD+ <=> trans-Hexadec-2-enoyl-[acp] + NADH + H+ (R04969, EC 1.3.1.9). Catalysed by enoyl-[acyl-carrier protein] reductase I: CGC49_08515; enoyl-[acyl-carrier protein] reductase II: CGC49_05280. Alternatively: Hexadecanoyl-[acp] + NADP+ <=> trans-Hexadec-2-enoyl-[acp] + NADPH + H+ (R04970, EC 1.3.1.10). Catalysed by enoyl-[acyl-carrier protein] reductase I: CGC49_08515.

Fatty acid biosynthesis, initiation (module M00082, complete in this genome)
1) Acetyl-CoA => Malonyl-CoA. ATP + Acetyl-CoA + HCO3- <=> ADP + Orthophosphate + Malonyl-CoA (R00742, EC 6.4.1.2). Catalysed by acetyl-CoA carboxylase, biotin carboxylase subunit: accC (CGC49_02385); acetyl-CoA carboxylase carboxyl transferase subunit alpha: CGC49_09660; acetyl-CoA carboxylase carboxyl transferase subunit beta: CGC49_07645; acetyl-CoA carboxylase biotin carboxyl carrier protein: accB (CGC49_02380).
2) Malonyl-CoA => Malonyl-[acyl-carrier protein]. Malonyl-CoA + Acyl-carrier protein <=> CoA + Malonyl-[acyl-carrier protein] (R01626, EC 2.3.1.39). Catalysed by [acyl-carrier-protein] S-malonyltransferase: fabD (CGC49_03595).
3) From the substrate of step 1: Acetyl-CoA => Acetyl-[acyl-carrier protein]. Reaction R01624. No gene is listed for this step.
4) Acetyl-[acyl-carrier protein] + Malonyl-[acyl-carrier protein] => Acetoacetyl-[acp]. Reaction R04355 (CGC49_03205, fabF), as in step 1 of module M00083.
Alternative to steps 3-4: Acetyl-CoA + Malonyl-[acyl-carrier protein] => Acetoacetyl-[acp]. Acetyl-CoA + Malonyl-[acyl-carrier protein] <=> Acetoacetyl-[acp] + CoA + CO2 (R10707, EC 2.3.1.180). Catalysed by 3-oxoacyl-[acyl-carrier-protein] synthase III: CGC49_02375, CGC49_03765, CGC49_05380.

Further reactions
(S)-3-Hydroxyhexadecanoyl-CoA <=> 3-Oxopalmitoyl-CoA. (S)-3-Hydroxyhexadecanoyl-CoA + NAD+ <=> 3-Oxopalmitoyl-CoA + NADH + H+ (R04737, EC 1.1.1.35). Catalysed by 3-hydroxyacyl-CoA dehydrogenase: CGC49_02025.
3-Oxopalmitoyl-CoA <=> Tetradecanoyl-CoA + Acetyl-CoA. Tetradecanoyl-CoA + Acetyl-CoA <=> CoA + 3-Oxopalmitoyl-CoA (R03991, EC 2.3.1.16). Catalysed by acetyl-CoA acyltransferase: CGC49_01220.
(S)-3-Hydroxytetradecanoyl-CoA <=> 3-Oxotetradecanoyl-CoA. (S)-3-Hydroxytetradecanoyl-CoA + NAD+ <=> 3-Oxotetradecanoyl-CoA + NADH (R04739, EC 1.1.1.35). Catalysed by 3-hydroxyacyl-CoA dehydrogenase: CGC49_02025.
3-Oxotetradecanoyl-CoA <=> Lauroyl-CoA + Acetyl-CoA. Lauroyl-CoA + Acetyl-CoA <=> CoA + 3-Oxotetradecanoyl-CoA (R03858, EC 2.3.1.16). Catalysed by acetyl-CoA acyltransferase: CGC49_01220.
(S)-3-Hydroxydodecanoyl-CoA <=> 3-Oxododecanoyl-CoA. (S)-3-Hydroxydodecanoyl-CoA + NAD+ <=> 3-Oxododecanoyl-CoA + NADH + H+ (R04741, EC 1.1.1.35). Catalysed by 3-hydroxyacyl-CoA dehydrogenase: CGC49_02025.
3-Oxododecanoyl-CoA <=> Decanoyl-CoA + Acetyl-CoA. Decanoyl-CoA + Acetyl-CoA <=> CoA + 3-Oxododecanoyl-CoA (R04742, EC 2.3.1.16). Catalysed by acetyl-CoA acyltransferase: CGC49_01220.
(S)-Hydroxydecanoyl-CoA <=> 3-Oxodecanoyl-CoA. (S)-Hydroxydecanoyl-CoA + NAD+ <=> 3-Oxodecanoyl-CoA + NADH + H+ (R04743, EC 1.1.1.35). Catalysed by 3-hydroxyacyl-CoA dehydrogenase: CGC49_02025.
3-Oxodecanoyl-CoA <=> Octanoyl-CoA + Acetyl-CoA. Octanoyl-CoA + Acetyl-CoA <=> CoA + 3-Oxodecanoyl-CoA (R03778, EC 2.3.1.16). Catalysed by acetyl-CoA acyltransferase: CGC49_01220.
(S)-3-Hydroxyoctanoyl-CoA <=> 3-Oxooctanoyl-CoA. (S)-3-Hydroxyoctanoyl-CoA + NAD+ <=> 3-Oxooctanoyl-CoA + NADH + H+ (R04745, EC 1.1.1.35). Catalysed by 3-hydroxyacyl-CoA dehydrogenase: CGC49_02025.
3-Oxooctanoyl-CoA <=> Hexanoyl-CoA + Acetyl-CoA. Hexanoyl-CoA + Acetyl-CoA <=> CoA + 3-Oxooctanoyl-CoA (R04747, EC 2.3.1.16). Catalysed by acetyl-CoA acyltransferase: CGC49_01220.
(S)-Hydroxyhexanoyl-CoA <=> 3-Oxohexanoyl-CoA. (S)-Hydroxyhexanoyl-CoA + NAD+ <=> 3-Oxohexanoyl-CoA + NADH + H+ (R04748, EC 1.1.1.35). Catalysed by 3-hydroxyacyl-CoA dehydrogenase: CGC49_02025.
3-Oxohexanoyl-CoA <=> Butanoyl-CoA + Acetyl-CoA. Acetyl-CoA + Butanoyl-CoA <=> CoA + 3-Oxohexanoyl-CoA (R01177, EC 2.3.1.16). Catalysed by acetyl-CoA acyltransferase: CGC49_01220.
(S)-3-Hydroxybutanoyl-CoA <=> Acetoacetyl-CoA. (S)-3-Hydroxybutanoyl-CoA + NAD+ <=> Acetoacetyl-CoA + NADH + H+ (R01975, EC 1.1.1.35). Catalysed by 3-hydroxyacyl-CoA dehydrogenase: CGC49_02025.
Acetoacetyl-CoA <=> Acetyl-CoA. 2 Acetyl-CoA <=> CoA + Acetoacetyl-CoA (R00238, EC 2.3.1.16). Catalysed by acetyl-CoA acyltransferase: CGC49_01220.
Hexadecanoic acid => Palmitoyl-CoA. ATP + Hexadecanoic acid + CoA <=> AMP + Palmitoyl-CoA + Diphosphate (R01280, EC 6.2.1.3). Catalysed by long-chain-fatty-acid---CoA ligase: CGC49_01230, CGC49_10870.
Hexadecanoyl-[acp] => 3-Oxostearoyl-[acp]. Hexadecanoyl-[acp] + Malonyl-[acyl-carrier protein] <=> 3-Oxostearoyl-[acp] + Acyl-carrier protein + CO2 (R07762, EC 2.3.1.179). Catalysed by 3-oxoacyl-[acyl-carrier-protein] synthase II: CGC49_03205, fabF.
3-Oxostearoyl-[acp] => (3R)-3-Hydroxyoctadecanoyl-[acyl-carrier protein]. 3-Oxostearoyl-[acp] + NADPH + H+ <=> (3R)-3-Hydroxyoctadecanoyl-[acyl-carrier protein] + NADP+ (R07763, EC 1.1.1.100). Catalysed by 3-oxoacyl-[acyl-carrier protein] reductase: fabG.
(2E)-Octadecenoyl-[acp] => Octadecanoyl-[acyl-carrier protein]. (2E)-Octadecenoyl-[acp] + NADH + H+ <=> Octadecanoyl-[acyl-carrier protein] + NAD+ (R07765, EC 1.3.1.9). Catalysed by enoyl-[acyl-carrier protein] reductase I: CGC49_08515; enoyl-[acyl-carrier protein] reductase II: CGC49_05280.

Modules complete in this genome
beta-Oxidation, acyl-CoA synthesis (M00086)
Fatty acid biosynthesis, initiation (M00082)
Fatty acid biosynthesis, elongation (M00083)
